One subsystem of . (ModelSEED/MicrobiomeNotebooks), a genome-scale metabolic model of Alistipes ihumii AP11: 6 reactions and 5 genes.
The model file names no subsystems; reactions are grouped by the subsystem or pathway that their identifiers have in BiGG, VMH, KEGG or MetaCyc, so a group may be only a fragment of its pathway.

reaction | equation | compartment | EC | gene rule | PMID
Biotin:CoA ligase (AMP-forming) | ATP + BIOT => PPi + Biotinyl-5-AMP | cytosol | 6.2.1.11, 6.3.4.10, 6.3.4.11 | BCGFLB_06890 | -
Biotinyl-5'-AMP:apo-[carboxylase] ligase (AMP-forming) | Biotinyl-5-AMP + Apo-[carboxylase] <=> AMP + H+ + Holo-[carboxylase] | cytosol | 6.3.4.10, 6.3.4.11, 6.3.4.15 | BCGFLB_06890 | -
6-Carboxyhexanoyl-CoA:L-alanine C-carboxyhexanoyltransferase (decarboxylating) | L-Alanine + H+ + Pimeloyl-CoA => CoA + CO2 + 8-Amino-7-oxononanoate | cytosol | 2.3.1.47 | BCGFLB_00740 or BCGFLB_03050 | -
S-Adenosyl-L-methionine:8-amino-7-oxononanoate aminotransferase | S-Adenosyl-L-methionine + 8-Amino-7-oxononanoate <=> 7-8-Diaminononanoate + S-Adenosyl-4-methylthio-2-oxobutanoate | cytosol | 2.6.1.62 | BCGFLB_05875 | -
7,8-Diaminononanoate:carbon-dioxide cyclo-ligase | ATP + CO2 + 7-8-Diaminononanoate => ADP + Phosphate + 3 H+ + Dethiobiotin | cytosol | 6.3.3.3 | BCGFLB_03745 | -
RXN-11484 | L-Alanine + H+ + 7-Hydroxy-7-oxoheptanoyl-[acyl-carrier protein] => CO2 + 8-Amino-7-oxononanoate + ACP | cytosol | 2.3.1.47 | BCGFLB_00740 or BCGFLB_03050 | -

Genes: BCGFLB_06890, BCGFLB_05875, BCGFLB_03745, BCGFLB_00740, BCGFLB_03050

Subsystem: Biotin metabolism